One subsystem of Pseudomonas putida KT2440 SEED model (ModelSEED/ProjectNotebooks), a genome-scale metabolic model of Pseudomonas putida KT2440: 9 reactions and 20 genes.

reaction | equation | compartment | EC | gene rule | PMID
L-Glutamine amidohydrolase | H2O + L-Glutamine => NH3 + L-Glutamate | cytosol | 3.5.1.2 | peg.5417 | -
L-Glutamate:ammonia ligase (ADP-forming) | ATP + NH3 + L-Glutamate => ADP + Phosphate + L-Glutamine + H+ | cytosol | 6.3.1.2 | (peg.4977) or (peg.5230) | -
L-aspartate:L-glutamine amido-ligase (AMP-forming) | H2O + ATP + L-Aspartate + L-Glutamine => PPi + AMP + L-Glutamate + L-Asparagine | cytosol | 6.3.5.4 | peg.1736 | -
L-Glutamate racemase | L-Glutamate <=> D-Glutamate | cytosol | 5.1.1.3 | peg.727 | -
L-Glutamate:NAD+ oxidoreductase (deaminating) | H2O + NAD + L-Glutamate <=> NADH + NH3 + 2-Oxoglutarate + H+ | cytosol | 1.4.1.2 | peg.2060 | -
L-Aspartate:2-oxoglutarate aminotransferase | 2-Oxoglutarate + L-Aspartate <=> L-Glutamate + Oxaloacetate | cytosol | 2.6.1.1 | (peg.2616) or (peg.2922) or (peg.3511) or (peg.3711) or (peg.3746) or (peg.4144) or (peg.482) or (peg.5206) or (peg.5273) | -
L-Glutamate:NADP+ oxidoreductase (transaminating) | NADP + 2 L-Glutamate <=> NADPH + 2-Oxoglutarate + L-Glutamine + H+ | cytosol | 1.4.1.13 | peg.5006 and peg.5007 | -
L-Asparagine amidohydrolase | H2O + L-Asparagine => NH3 + L-Aspartate | cytosol | 3.5.1.1 | (peg.2431) or (peg.490) | -
L-Aspartate ammonia-lyase | L-Aspartate <=> NH3 + Fumarate | cytosol | 3.5.1.38 | peg.5269 | -

Subsystem: Glutamine, Glutamate, Aspartate and Asparagine Biosynthesis